# Cardiolipin Biosynthesis CL(18:1(9Z)/18:1(11Z)/18:2(9Z,12Z)/18:3(6Z,9Z,12Z)) (SMP0081582, PW082598)

Organism: Arabidopsis thaliana
Category: Metabolic

## Steps
1. NADH + Dihydroxyacetone phosphate + Hydrogen Ion => NAD + Glycerol 3-phosphate; catalysed by Glycerol-3-phosphate dehydrogenase [NAD(+)], chloroplastic (DHAPRD)
2. Oleoyl-CoA + Glycerol 3-phosphate => Coenzyme A + LPA(18:1(9Z)/0:0); catalysed by glycerol-3-phosphate acyltransferase 1 (GPAT1)
3. LPA(18:1(9Z)/0:0) + cis-Vaccenoyl-CoA => Coenzyme A + PA(18:1(9Z)/18:1(11Z)); catalysed by 1-acyl-sn-glycerol-3-phosphate acyltransferase 3 (LPAT3)
4. Transport: PA(18:1(9Z)/18:1(11Z)) [Mitochondrial Outer Membrane] => PA(18:1(9Z)/18:1(11Z)) [Mitochondrial Inner Membrane]
5. Cytidine triphosphate + PA(18:1(9Z)/18:1(11Z)) => CDP-DG(18:1(9Z)/18:1(11Z)) + Pyrophosphate; catalysed by Phosphatidate cytidylyltransferase 1 (CDS1); EC 2.7.7.41
6. CDP-DG(18:1(9Z)/18:1(11Z)) + Glycerol 3-phosphate => Cytidine monophosphate + PGP(18:1(9Z)/18:1(11Z)); catalysed by CDP-diacylglycerol--glycerol-3-phosphate 3-phosphatidyltransferase 1, chloroplastic (PGP1); EC 2.7.8.5
7. Water + PGP(18:1(9Z)/18:1(11Z)) => PG(18:1(9Z)/18:1(11Z)) + Phosphate; catalysed by Putative dual specificity protein phosphatase DSP8 (AT2G35680)
8. CDP-DG(18:2(9Z,12Z)/18:3(6Z,9Z,12Z)) + PG(18:1(9Z)/18:1(11Z)) => Cytidine monophosphate + CL(18:1(9Z)/18:1(11Z)/18:2(9Z,12Z)/18:3(6Z,9Z,12Z)); catalysed by Cardiolipin synthase (CMP-forming), mitochondrial (CLS)

## Linked pathways
Glycolysis via Dihydroxyacetone phosphate

## Proteins
Cardiolipin synthase (CMP-forming), mitochondrial (CLS, Q93YW7); Phosphatidate cytidylyltransferase 1 (CDS1, O04928); 1-acyl-sn-glycerol-3-phosphate acyltransferase 3 (LPAT3, Q9SYC8); Putative dual specificity protein phosphatase DSP8 (AT2G35680, Q9ZQP1); glycerol-3-phosphate acyltransferase 1 (GPAT1, Q9SHJ5); CDP-diacylglycerol--glycerol-3-phosphate 3-phosphatidyltransferase 1, chloroplastic (PGP1, O80952); Glycerol-3-phosphate dehydrogenase [NAD(+)] 1, chloroplastic (DHAPRD, Q9SCX9)

## Metabolites
CDP-DG(18:1(9Z)/18:1(11Z)); CDP-DG(18:2(9Z,12Z)/18:3(6Z,9Z,12Z)); CL(18:1(9Z)/18:1(11Z)/18:2(9Z,12Z)/18:3(6Z,9Z,12Z)); Coenzyme A; Cytidine monophosphate; Cytidine triphosphate; Dihydroxyacetone phosphate; Glycerol 3-phosphate; Hydrogen Ion; LPA(18:1(9Z)/0:0); NAD; NADH; Oleoyl-CoA; PA(18:1(9Z)/18:1(11Z)); PG(18:1(9Z)/18:1(11Z)); PGP(18:1(9Z)/18:1(11Z)); Phosphate; Pyrophosphate; Water; cis-Vaccenoyl-CoA

## Summary
Cardiolipin (CL) is an important component of the inner mitochondrial membrane, and it is essential for the optimal function of numerous enzymes that are involved in mitochondrial energy metabolism (Wikipedia). Cardiolipin biosynthesis occurs mainly in the mitochondria. All membrane-localized enzymes are coloured dark green in the image. First, dihydroxyacetone phosphate (or glycerone phosphate) from glycolysis is used by the chloroplastic enzyme glycerol-3-phosphate dehydrogenase [NAD(+)] to synthesize sn-glycerol 3-phosphate. Second, the mitochondrial enzyme glycerol-3-phosphate acyltransferase esterifies an acyl-group to the sn-1 position of sn-glycerol 3-phosphate to form 1-acyl-sn-glycerol 3-phosphate (lysophosphatidic acid or LPA). Third, the enzyme 1-acyl-sn-glycerol-3-phosphate acyltransferase converts LPA into phosphatidic acid (PA or 1,2-diacyl-sn-glycerol 3-phosphate) by esterifying an acyl-group to the sn-2 position of the glycerol backbone. PA is then transferred to the inner mitochondrial membrane to continue cardiolipin synthesis. Fourth, magnesium-dependent phosphatidate cytidylyltransferase catalyzes the conversion of PA into CDP-diacylglycerol. Fifth, CDP-diacylglycerol--glycerol-3-phosphate 3-phosphatidyltransferase synthesizes phosphatidylglycerophosphate (PGP). Sixth, phosphatidylglycerophosphatase and protein-tyrosine phosphatase dephosphorylates PGP to form phosphatidylglycerol (PG). Last, cardiolipin synthase catalyzes the synthesis of cardiolipin by transferring a phosphatidyl group from a second CDP-diacylglycerol to PG. It requires a divalent metal cation cofactor.